A KEGG organism pathway
Organism: Arthrobacter sp. PAMC 25486 (Prokaryotes > Bacteria > Actinomycetota > Arthrobacter)
Projected from a reference pathway through KEGG orthologs, so not all of it need apply to this organism.

[Reaction sequence 1]
1. D-Glucose 1-phosphate => dTDP-glucose. dTTP + D-Glucose 1-phosphate <=> Diphosphate + dTDP-glucose (R02328, EC 2.7.7.24). Catalysed by glucose-1-phosphate thymidylyltransferase: ART_1679.
2. dTDP-glucose => dTDP-4-oxo-6-deoxy-D-glucose. dTDP-glucose <=> dTDP-4-oxo-6-deoxy-D-glucose + H2O (R06513, EC 4.2.1.46). Catalysed by dTDP-glucose 4,6-dehydratase: ART_1669.
3. dTDP-4-oxo-6-deoxy-D-glucose <=> dTDP-4-dehydro-beta-L-rhamnose (R06514, EC 5.1.3.13). Catalysed by dTDP-4-dehydrorhamnose 3,5-epimerase/reductase: ART_1668.
4. dTDP-4-dehydro-beta-L-rhamnose => dTDP-L-rhamnose. dTDP-L-rhamnose + NADP+ <=> dTDP-4-dehydro-beta-L-rhamnose + NADPH + H+ (R02777, EC 1.1.1.133). Catalysed by dTDP-4-dehydrorhamnose 3,5-epimerase/reductase: ART_1668.

[Reaction sequence 2]
1. UDP-N-acetyl-alpha-D-glucosamine <=> UDP-N-acetyl-D-mannosamine (R00420, EC 5.1.3.14). Catalysed by UDP-N-acetylglucosamine 2-epimerase (non-hydrolysing): ART_1256, ART_1286, ART_1657.
2. UDP-N-acetyl-D-mannosamine => UDP-N-acetyl-D-mannosaminouronate. UDP-N-acetyl-D-mannosamine + 2 NAD+ + H2O <=> UDP-N-acetyl-D-mannosaminouronate + 2 NADH + 2 H+ (R03317, EC 1.1.1.336). Catalysed by UDP-N-acetyl-D-mannosaminuronic acid dehydrogenase: ART_1264, ART_1284.

[Further reactions]
UDP-glucose => UDP-glucuronate. UDP-glucose + H2O + 2 NAD+ <=> UDP-glucuronate + 2 NADH + 2 H+ (R00286, EC 1.1.1.22). Catalysed by UDPglucose 6-dehydrogenase: ART_1059.
UDP-N-acetyl-2-amino-2-deoxy-D-glucuronate => UDP-2-acetamido-2-deoxy-alpha-D-ribo-hex-3-uluronate. UDP-N-acetyl-2-amino-2-deoxy-D-glucuronate + NAD+ <=> UDP-2-acetamido-2-deoxy-alpha-D-ribo-hex-3-uluronate + NADH + H+ (R10140, EC 1.1.1.335). Catalysed by UDP-N-acetyl-2-amino-2-deoxyglucuronate dehydrogenase: ART_1531.
UDP-2-acetamido-3-amino-2,3-dideoxy-alpha-D-glucuronate => UDP-2,3-diacetamido-2,3-dideoxy-alpha-D-glucuronate. Acetyl-CoA + UDP-2-acetamido-3-amino-2,3-dideoxy-alpha-D-glucuronate <=> CoA + UDP-2,3-diacetamido-2,3-dideoxy-alpha-D-glucuronate (R10100, EC 2.3.1.201). Catalysed by UDP-2-acetamido-3-amino-2,3-dideoxy-glucuronate N-acetyltransferase: ART_1664.
D-Mannose 1-phosphate <=> GDP-mannose. GTP + D-Mannose 1-phosphate <=> Diphosphate + GDP-mannose (R00885, EC 2.7.7.13). Catalysed by mannose-1-phosphate guanylyltransferase: ART_3902.
D-Glucose 1-phosphate <=> UDP-glucose. UTP + D-Glucose 1-phosphate <=> Diphosphate + UDP-glucose (R00289, EC 2.7.7.9). Catalysed by UTP--glucose-1-phosphate uridylyltransferase: ART_2025.
N-Acetyl-alpha-D-glucosamine 1-phosphate => UDP-N-acetyl-alpha-D-glucosamine. UTP + N-Acetyl-alpha-D-glucosamine 1-phosphate <=> Diphosphate + UDP-N-acetyl-alpha-D-glucosamine (R00416, EC 2.7.7.23). Catalysed by bifunctional UDP-N-acetylglucosamine pyrophosphorylase / glucosamine-1-phosphate N-acetyltransferase: ART_4000.

[Other genes on the map]
ART_1667: UDP-glucose 4-epimerase [K01784; EC 5.1.3.2]
ART_4010: UDP-glucose 4-epimerase [K01784; EC 5.1.3.2]
ART_1684: UDP-galactopyranose mutase [K01854; EC 5.4.99.9]
ART_3958: mannose-6-phosphate isomerase [K01809; EC 5.3.1.8]
ART_3279: phosphomannomutase [K01840; EC 5.4.2.8]
ART_4063: phosphoglucomutase [K01840; EC 5.4.2.8]

The pathway described above: O-Antigen nucleotide sugar biosynthesis - Arthrobacter sp. PAMC 25486
KEGG pathway arm00541
Class: Metabolism > Glycan biosynthesis and metabolism

[Modules complete in this genome]
dTDP-L-Rha biosynthesis, Glc-1P => dTDP-L-Rha (M00793)
UDP-ManNAcA biosynthesis, UDP-GlcNAc => UDP-ManNAcA (M01014)
